Pyrimidine metabolism in Orientia tsutsugamushi
Subsystem of 784.27 (emmamglass/PATHGENN), a genome-scale metabolic model of Orientia tsutsugamushi. It holds 26 reactions and 17 genes.
The model file names no subsystems; reactions are grouped by the subsystem or pathway that their identifiers have in BiGG, VMH, KEGG or MetaCyc, so a group may be only a fragment of its pathway.
Gene identifiers with a prefix, such as hip:CGSHiEE_04680, appear to be sequence matches in KEGG and can belong to other species.

reaction | equation | compartment | EC | gene rule | PMID
rxn29952_c: 5'-Nucleotidase (Dcmp) | dCMP + H2O → Deoxycytidine + Phosphate | cytosol | 3.1.3.-, 3.1.3.5 | hip:CGSHiEE_04680 | -
rxn31059_c: Rxnqt-4150 | UMP + H2O → Uridine + Phosphate | cytosol | 3.1.3.5 | hip:CGSHiEE_04680 | -
rxn32982_c: Cytidine-5'-Monophosphate Phosphohydrolase | CMP + H2O → Cytidine + Phosphate | cytosol | 3.1.3.5, 3.1.3.91 | hip:CGSHiEE_04680 | -
rxn38060_c: CARBPSYN-RXN | L-Glutamine + H2O + 2 ATP + H2CO3 → Carbamoylphosphate + 2 ADP + Phosphate + L-Glutamate + 2 H+ | cytosol | 6.3.5.5 | haxi:HAALTHF_04080n | -
rxn01361_c: (S)-Dihydroorotate:Nad+ Oxidoreductase | S-Dihydroorotate + NAD ⇌ Orotate + NADH + H+ | cytosol | 1.3.1.14, 1.3.3.2 | vne:CFK40_12810 | -
rxn33550_c: ATP:UDP phosphotransferase | ATP + UDP ⇌ ADP + UTP | cytosol | 2.7.4.6 | ots:OTBS_1862 | -
rxn00407_c: CTP aminohydrolase | CTP + H2O + H+ ⇌ UTP + NH3 | cytosol | 3.5.4.13 | ott:OTT_1595 | -
rxn33242_c: CTP synthase | H2O + ATP + L-Glutamine + UTP → ADP + Phosphate + L-Glutamate + CTP + 2 H+ | cytosol | 6.3.4.2 | hhm:BN341_18130 | -
rxn32981_c: ATP:CDP phosphotransferase | ATP + CDP ⇌ ADP + CTP | cytosol | 2.7.4.6 | ots:OTBS_1862 | -
rxn32058_c: Utp:Ammonia Ligase (Adp-Forming) | ATP + NH3 + UTP → ADP + Phosphate + CTP + 2 H+ | cytosol | 6.3.4.2 | hhm:BN341_18130 | -
rxn00107_c: Atp:2'-Deoxy-5-Hydroxymethylcytidine-5'-Diphosphate Phosphotransferase | 2'-Deoxy-5-hydroxymethylcytidine-5'-diphosphate + ATP ⇌ 2'-Deoxy-5-hydroxymethylcytidine-5'-triphosphate + ADP | cytosol | 2.7.4.6 | ots:OTBS_1862 | -
rxn32095_c: Ump Kinase | ATP + H+ + UMP ⇌ ADP + UDP | cytosol | 2.7.4.14, 2.7.4.22, 2.7.4.4 | ott:OTT_1871 | -
rxn32567_c: Dctp Deaminase | dCTP + H2O + H+ ⇌ dUTP + NH3 | cytosol | 3.5.4.13 | ott:OTT_1595 | -
rxn32257_c: Dutp Pyrophosphatase | H2O + dUTP → dUMP + PPi + 2 H+ | cytosol | 3.6.1.19, 3.6.1.23 | ott:OTT_0966 or gct:GC56T3_0826 | -
rxn29956_c: 5'-Nucleotidase (Dump) | H2O + dUMP → Deoxyuridine + Phosphate | cytosol | 3.1.3.5 | hip:CGSHiEE_04680 | -
rxn01518_c: ATP:deoxyuridine 5'-phosphotransferase | ATP + Deoxyuridine ⇌ ADP + H+ + dUMP | cytosol | 2.7.1.21 | - | -
rxn04464_c: 5,10-Methylenetetrahydrofolate,Nadph:Dump C-Methyltransferase | FADH2 + 5-10-Methylenetetrahydrofolate + dUMP ⇌ FAD + Tetrahydrofolate + dTMP | cytosol | 2.1.1.148 | ots:OTBS_0340 | -
rxn29955_c: 5'-nucleotidase (dTMP) | dTMP + H2O → Thymidine + Phosphate | cytosol | 3.1.3.35, 3.1.3.5 | hip:CGSHiEE_04680 | -
rxn33672_c: Thymidylate Kinase | ATP + H+ + dTMP ⇌ ADP + dTDP | cytosol | 2.7.4.12, 2.7.4.13, 2.7.4.9 | ots:OTBS_1018 | -
rxn32898_c: Dtdp Phosphotransferase | dTDP + ATP ⇌ TTP + ADP | cytosol | 2.7.4.6 | ots:OTBS_1862 | -
rxn30447_c: ATP:dUMP phosphotransferase | ATP + H+ + dUMP ⇌ ADP + dUDP | cytosol | 2.7.4.4, 2.7.4.9 | ots:OTBS_1018 | -
rxn30431_c: 2'-Deoxyuridine 5'-diphosphate:oxidized-thioredoxin | UDP + trdrd ⇌ dUDP + trdox + H2O | cytosol | 1.17.4.1 | ots:OTBS_0027 or ots:OTBS_0026 | -
rxn33340_c: Dudp Phosphotransferase | ATP + dUDP ⇌ ADP + dUTP | cytosol | 2.7.4.6 | ots:OTBS_1862 | -
rxn30430_c: 2'-Deoxycytidine diphosphate:oxidized-thioredoxin 2'-oxidoreductase | CDP + trdrd ⇌ dCDP + H2O + trdox | cytosol | 1.17.4.1 | ots:OTBS_0027 or ots:OTBS_0026 | -
rxn32308_c: Dcdp Phosphotransferase | ATP + dCDP ⇌ ADP + dCTP | cytosol | 2.7.4.6 | ots:OTBS_1862 | -
rxn32758_c: Thioredoxin Reductase (Nadph) | NADPH + H+ + trdox ⇌ NADP + trdrd | cytosol | 1.6.4.5, 1.8.1.9 | ott:OTT_1543 or ott:OTT_1322 or hlc:CHINAEXTREME10590 or git:C6V83_10585 | -

Genes: ott:OTT_1595, ots:OTBS_0027, ots:OTBS_0026, ott:OTT_0966, gct:GC56T3_0826, hip:CGSHiEE_04680, ott:OTT_1543, ott:OTT_1322, hlc:CHINAEXTREME10590, git:C6V83_10585, haxi:HAALTHF_04080n, hhm:BN341_18130, vne:CFK40_12810, ots:OTBS_0340, ots:OTBS_1862, ots:OTBS_1018, ott:OTT_1871